AGORA2 Bacteroides sp 4 1 36: Inositol phosphate metabolism
Organism: Bacteroides sp 4 1 36
5 reactions and 4 genes.

1. Myo-inositol-1-phosphate isomerase, EC 5.5.1.4
   1D-myo-inositol 1-phosphate(2-) ⇌ D-Glucose 6-phosphate  (cytosol)
   Genes: 457393.3.peg.1656

2. Myo-Inositol 1-Phosphatase, EC 3.1.3.25
   Water + 1D-myo-inositol 1-phosphate(2-) → myo-inositol + hydrogenphosphate  (cytosol)
   Genes: 457393.3.peg.634

3. inositol 2 dehydrogenase, EC 1.1.1.18
   myo-inositol + Nicotinamide adenine dinucleotide → 2-Inosose + proton + Nicotinamide adenine dinucleotide - reduced  (cytosol)
   Genes: 457393.3.peg.67 and 457393.3.peg.68

4. Myo-Inositol 3-Phosphatase, EC 3.1.3.25
   Water + 1D-myo-inositol 3-phosphate(2-) → myo-inositol + hydrogenphosphate  (cytosol)
   Genes: 457393.3.peg.634

5. Myo-Inositol 4-Phosphatase, EC 3.1.3.25
   Water + 1D-myo-inositol 4-phosphate(2-) → myo-inositol + hydrogenphosphate  (cytosol)
   Genes: 457393.3.peg.634